Pseudomonas_fluorescens_SBW25_SEED_model (auz107/DS_Lab): Phenylalanine, tyrosine and tryptophan biosynthesis
Organism: Pseudomonas fluorescens
20 reactions and 29 genes.
The model file names no subsystems; reactions are grouped by the subsystem or pathway that their identifiers have in BiGG, VMH, KEGG or MetaCyc, so a group may be only a fragment of its pathway.

- Phosphoenolpyruvate + D-Erythrose4-phosphate + H2O => H+ + DAHP + Phosphate in the cytosol_0. Phosphoenolpyruvate:D-erythrose-4-phosphate (EC 2.5.1.54), encoded by unknown gene and (kb|g.392.peg.1128 or kb|g.392.peg.1119) and kb|g.392.peg.1353.
- DAHP => H+ + Phosphate + 5-Dehydroquinate in the cytosol_0. 2-Dehydro-3-deoxy-D-arabino-heptonate 7-phosphate phosphate-lyase (EC 4.6.1.3), encoded by kb|g.392.peg.5658.
- 5-Dehydroquinate => H2O + 3-Dehydroshikimate in the cytosol_0. 3-Dehydroquinate hydro-lyase (EC 4.2.1.10), encoded by kb|g.392.peg.4214 or kb|g.392.peg.3099 or kb|g.392.peg.6190.
- Shikimate + NADP <=> NADPH + 3-Dehydroshikimate + H+ in the cytosol_0. Shikimate:NADP+ 5-oxidoreductase (EC 1.1.1.25), encoded by kb|g.392.peg.1991 or kb|g.392.peg.1524 or kb|g.392.peg.4278.
- Pyrroloquinoline-quinone + Quinate => PQQH2 + 5-Dehydroquinate in the cytosol_0. Quinate:pyrroloquinoline-quinone 5-oxidoreductase (EC 1.1.99.25), encoded by kb|g.392.peg.1146.
- Pretyrosine + Oxaloacetate <=> Prephenate + L-Aspartate in the cytosol_0. L-Aspartate:2-oxoglutarate aminotransferase (EC 2.6.1.78), encoded by kb|g.392.peg.628 or kb|g.392.peg.4888.
- Prephenate + H+ => H2O + Phenylpyruvate + CO2 in the cytosol_0. Prephenate hydro-lyase (decarboxylating) (EC 4.2.1.91), encoded by kb|g.392.peg.892 or kb|g.392.peg.342.
- Prephenate + NADP => p-hydroxyphenylpyruvate + NADPH + CO2 in the cytosol_0. Prephenate:NADP+ oxidoreductase(decarboxylating) (EC 1.3.1.43), encoded by kb|g.392.peg.998.
- Prephenate + NAD => p-hydroxyphenylpyruvate + NADH + CO2 in the cytosol_0. Prephenate:NAD+ oxidoreductase(decarboxylating) (EC 1.3.1.52), encoded by kb|g.392.peg.998.
- Shikimate + ATP <=> 3-phosphoshikimate + ADP in the cytosol_0. ATP:shikimate 3-phosphotransferase (EC 2.7.1.71), encoded by kb|g.392.peg.5501.
- Phosphoenolpyruvate + 3-phosphoshikimate <=> 5-O--1-Carboxyvinyl-3-phosphoshikimate + H+ + Phosphate in the cytosol_0. Phosphoenolpyruvate:3-phosphoshikimate (EC 2.5.1.19), encoded by kb|g.392.peg.998 or kb|g.392.peg.2831.
- 5-O--1-Carboxyvinyl-3-phosphoshikimate => Chorismate + H+ + Phosphate in the cytosol_0. 5-O-(1-Carboxyvinyl)-3-phosphoshikimate phosphate-lyase (EC 4.2.3.5), encoded by kb|g.392.peg.3783.
- Chorismate + NH3 => Pyruvate + H2O + H+ + Anthranilate in the cytosol_0. Chorismate pyruvate-lyase (amino-accepting) (EC 4.1.3.27), encoded by (kb|g.392.peg.5368 or kb|g.392.peg.768) and (kb|g.392.peg.318 or kb|g.392.peg.5253).
- PRPP + Anthranilate => PPi + N-5-phosphoribosyl-anthranilate in the cytosol_0. N-(5-Phospho-D-ribosyl)anthranilate:pyrophosphate (EC 2.4.2.18), encoded by kb|g.392.peg.5990.
- N-5-phosphoribosyl-anthranilate <=> 1-(2-carboxyphenylamino)-1-deoxyribulose 5-phosphate in the cytosol_0. N-(5-Phospho-beta-D-ribosyl)anthranilate ketol-isomerase (EC 5.3.1.24), encoded by kb|g.392.peg.3814.
- 1-(2-carboxyphenylamino)-1-deoxyribulose 5-phosphate + H+ => Indoleglycerol phosphate + H2O + CO2 in the cytosol_0. 1-(2-Carboxyphenylamino)-1-deoxy-D-ribulose-5-phosphate (EC 4.1.1.48), encoded by kb|g.392.peg.5630.
- Indoleglycerol phosphate <=> indol + Glyceraldehyde3-phosphate in the cytosol_0. (1S,2R)-1-C-(indol-3-yl)glycerol 3-phosphate (EC 4.2.1.20), encoded by kb|g.392.peg.1850 and kb|g.392.peg.1216.
- indol + L-Serine => H2O + L-Tryptophan in the cytosol_0. L-Serine hydro-lyase (adding indoleglycerol-phosphate) (EC 4.2.1.20), encoded by kb|g.392.peg.1850 and kb|g.392.peg.1216.
- Chorismate + L-Glutamine => L-Glutamate + Pyruvate + H+ + Anthranilate in the cytosol_0. Chorismate pyruvate-lyase (amino-accepting) (EC 4.1.3.27), encoded by (kb|g.392.peg.5368 or kb|g.392.peg.768) and (kb|g.392.peg.318 or kb|g.392.peg.5253).
- Chorismate => Prephenate in the cytosol_0. Chorismate pyruvatemutase (EC 5.4.99.5), encoded by kb|g.392.peg.5269.

Genes: kb|g.392.peg.5658, kb|g.392.peg.1128, kb|g.392.peg.1119, kb|g.392.peg.1353, kb|g.392.peg.1850, kb|g.392.peg.1216, kb|g.392.peg.1146, kb|g.392.peg.5630, kb|g.392.peg.4214, kb|g.392.peg.3099, kb|g.392.peg.6190, kb|g.392.peg.628, kb|g.392.peg.4888, kb|g.392.peg.892, kb|g.392.peg.342, kb|g.392.peg.5368, kb|g.392.peg.768, kb|g.392.peg.318, kb|g.392.peg.5253, kb|g.392.peg.3783, kb|g.392.peg.998, kb|g.392.peg.2831, kb|g.392.peg.5501, kb|g.392.peg.3814, kb|g.392.peg.5269, kb|g.392.peg.1991, kb|g.392.peg.1524, kb|g.392.peg.4278, kb|g.392.peg.5990